A KEGG organism pathway
Organism: Minicystis rosea (Prokaryotes > Bacteria > Myxococcota > Minicystis)
Projected from a reference pathway through KEGG orthologs, so not all of it need apply to this organism.

Reaction sequence 1:
Step 1: D-Fructose 6-phosphate => D-Glucosamine 6-phosphate. L-Glutamine + D-Fructose 6-phosphate <=> L-Glutamate + D-Glucosamine 6-phosphate (R00768, EC 2.6.1.16). Catalysed by glutamine---fructose-6-phosphate transaminase (isomerizing): A7982_09889.
Step 2: D-Glucosamine 6-phosphate => alpha-D-Glucosamine 1-phosphate. alpha-D-Glucosamine 1-phosphate <=> D-Glucosamine 6-phosphate (R02060, EC 5.4.2.10). Catalysed by phosphoglucosamine mutase: A7982_10918.
Step 3: alpha-D-Glucosamine 1-phosphate => N-Acetyl-alpha-D-glucosamine 1-phosphate. Acetyl-CoA + alpha-D-Glucosamine 1-phosphate <=> CoA + N-Acetyl-alpha-D-glucosamine 1-phosphate (R05332, EC 2.3.1.157). Catalysed by bifunctional UDP-N-acetylglucosamine pyrophosphorylase / glucosamine-1-phosphate N-acetyltransferase: A7982_06350.
Step 4: N-Acetyl-alpha-D-glucosamine 1-phosphate => UDP-N-acetyl-alpha-D-glucosamine. UTP + N-Acetyl-alpha-D-glucosamine 1-phosphate <=> Diphosphate + UDP-N-acetyl-alpha-D-glucosamine (R00416, EC 2.7.7.23). Catalysed by bifunctional UDP-N-acetylglucosamine pyrophosphorylase / glucosamine-1-phosphate N-acetyltransferase: A7982_06350.
Step 5: UDP-N-acetyl-alpha-D-glucosamine => UDP-N-acetyl-3-(1-carboxyvinyl)-D-glucosamine. Phosphoenolpyruvate + UDP-N-acetyl-alpha-D-glucosamine <=> UDP-N-acetyl-3-(1-carboxyvinyl)-D-glucosamine + Orthophosphate (R00660, EC 2.5.1.7). Catalysed by UDP-N-acetylglucosamine 1-carboxyvinyltransferase: A7982_08509.
Step 6: UDP-N-acetyl-3-(1-carboxyvinyl)-D-glucosamine => UDP-N-acetylmuramate. UDP-N-acetylmuramate + NAD+ <=> UDP-N-acetyl-3-(1-carboxyvinyl)-D-glucosamine + NADH + H+ (R03191, EC 1.3.1.98). Catalysed by UDP-N-acetylmuramate dehydrogenase: A7982_09639. Alternatively: UDP-N-acetylmuramate + NADP+ <=> UDP-N-acetyl-3-(1-carboxyvinyl)-D-glucosamine + NADPH + H+ (R03192, EC 1.3.1.98). Catalysed by UDP-N-acetylmuramate dehydrogenase: A7982_09639.

Reaction sequence 2:
Step 1: D-Fructose 6-phosphate <=> D-Mannose 6-phosphate. D-Mannose 6-phosphate <=> D-Fructose 6-phosphate (R00772, EC 5.3.1.8). Catalysed by mannose-6-phosphate isomerase: A7982_01905.
Step 2: D-Mannose 6-phosphate <=> D-Mannose 1-phosphate (R01818, EC 5.4.2.8). Catalysed by phosphomannomutase: A7982_06354; phosphomannomutase / phosphoglucomutase: A7982_09162.
Step 3: D-Mannose 1-phosphate => GDP-mannose. GTP + D-Mannose 1-phosphate <=> Diphosphate + GDP-mannose (R00885, EC 2.7.7.13). Catalysed by mannose-1-phosphate guanylyltransferase: A7982_01700; mannose-1-phosphate guanylyltransferase: A7982_09854.
Step 4: GDP-mannose => GDP-4-dehydro-6-deoxy-D-mannose. GDP-mannose <=> GDP-4-dehydro-6-deoxy-D-mannose + H2O (R00888, EC 4.2.1.47). Catalysed by GDPmannose 4,6-dehydratase: A7982_07500.
Step 5: GDP-4-dehydro-6-deoxy-D-mannose => GDP-4-amino-4,6-dideoxy-alpha-D-mannose. GDP-4-amino-4,6-dideoxy-alpha-D-mannose + 2-Oxoglutarate <=> GDP-4-dehydro-6-deoxy-D-mannose + L-Glutamate (R10460, EC 2.6.1.102). Catalysed by perosamine synthetase: A7982_07503.

Reaction sequence 3:
Step 1: alpha-D-Glucose => alpha-D-Glucose 6-phosphate. ATP + alpha-D-Glucose <=> ADP + alpha-D-Glucose 6-phosphate (R01786, EC 2.7.1.2). Catalysed by glucokinase: A7982_01065. Alternatively: Polyphosphate + alpha-D-Glucose <=> Polyphosphate + alpha-D-Glucose 6-phosphate (R02189, EC 2.7.1.63). Catalysed by polyphosphate glucokinase: A7982_09717.
Step 2: alpha-D-Glucose 6-phosphate => D-Glucose 1-phosphate. D-Glucose 1-phosphate <=> alpha-D-Glucose 6-phosphate (R00959, EC 5.4.2.2). Catalysed by phosphomannomutase / phosphoglucomutase: A7982_09162.
Step 3: D-Glucose 1-phosphate => UDP-glucose. UTP + D-Glucose 1-phosphate <=> Diphosphate + UDP-glucose (R00289, EC 2.7.7.9). Catalysed by UTP--glucose-1-phosphate uridylyltransferase: A7982_09346.

Reaction sequence 4:
Step 1: UDP-glucose => UDP-glucuronate. UDP-glucose + H2O + 2 NAD+ <=> UDP-glucuronate + 2 NADH + 2 H+ (R00286, EC 1.1.1.22). Catalysed by UDPglucose 6-dehydrogenase: A7982_04896, A7982_05825.
Step 2: UDP-glucuronate <=> UDP-D-galacturonate (R01385, EC 5.1.3.6). Catalysed by UDP-glucuronate 4-epimerase: A7982_08535.

Reaction sequence 5 (genes listed for only part of it):
Step 1: Sedoheptulose 7-phosphate <=> D-glycero-alpha-D-manno-Heptose 7-phosphate (R09769, EC 5.3.1.28). Catalysed by D-sedoheptulose 7-phosphate isomerase: A7982_03012.
Step 2: D-glycero-alpha-D-manno-Heptose 7-phosphate => D-glycero-alpha-D-manno-Heptose 1,7-bisphosphate. D-glycero-alpha-D-manno-Heptose 7-phosphate + ATP <=> D-glycero-alpha-D-manno-Heptose 1,7-bisphosphate + ADP (R09770, EC 2.7.1.168). Catalysed by D-glycero-alpha-D-manno-heptose-7-phosphate kinase: A7982_01767, A7982_09688.
Step 3: D-glycero-alpha-D-manno-Heptose 1,7-bisphosphate => D-glycero-alpha-D-manno-Heptose 1-phosphate. D-glycero-alpha-D-manno-Heptose 1,7-bisphosphate + H2O <=> D-glycero-alpha-D-manno-Heptose 1-phosphate + Orthophosphate (R09771, EC 3.1.3.83). Catalysed by D-glycero-D-manno-heptose 1,7-bisphosphate phosphatase: A7982_03013.
Step 4: D-glycero-alpha-D-manno-Heptose 1-phosphate => GDP-D-glycero-alpha-D-manno-heptose. Reaction R09772. No gene is listed for this step.

Reaction sequence 6 (genes listed for only part of it):
Step 1: D-Glucose 1-phosphate => dTDP-glucose. dTTP + D-Glucose 1-phosphate <=> Diphosphate + dTDP-glucose (R02328, EC 2.7.7.24). Catalysed by glucose-1-phosphate thymidylyltransferase: A7982_05827.
Step 2: dTDP-glucose => dTDP-4-oxo-6-deoxy-D-glucose. dTDP-glucose <=> dTDP-4-oxo-6-deoxy-D-glucose + H2O (R06513, EC 4.2.1.46). Catalysed by dTDP-glucose 4,6-dehydratase: A7982_09160.
Step 3: dTDP-4-oxo-6-deoxy-D-glucose => dTDP-4-dehydro-beta-L-rhamnose. Reaction R06514. No gene is listed for this step.
Step 4: dTDP-4-dehydro-beta-L-rhamnose => dTDP-L-rhamnose. Reaction R02777. No gene is listed for this step.

Reaction sequence 7 (genes listed for only part of it):
Step 1: 1,6-Anhydro-N-acetyl-beta-muramate => N-Acetylmuramic acid 6-phosphate. Reaction R12755. No gene is listed for this step.
Step 2: N-Acetylmuramic acid 6-phosphate => N-Acetylmuramate. Reaction R11785. No gene is listed for this step.
Step 3: N-Acetylmuramate => N-Acetylmuramic acid alpha-1-phosphate. N-Acetylmuramate + ATP <=> N-Acetylmuramic acid alpha-1-phosphate + ADP (R11024, EC 2.7.1.221). Catalysed by N-acetylmuramate 1-kinase: A7982_07521.
Step 4: N-Acetylmuramic acid alpha-1-phosphate => UDP-N-acetylmuramate. N-Acetylmuramic acid alpha-1-phosphate + UTP <=> UDP-N-acetylmuramate + Diphosphate (R11025, EC 2.7.7.99). Catalysed by N-acetyl-alpha-D-muramate 1-phosphate uridylyltransferase: A7982_01768.

Further reactions:
N-Acetyl-D-mannosamine 6-phosphate => N-Acetylneuraminate 9-phosphate. N-Acetylneuraminate 9-phosphate + Orthophosphate <=> N-Acetyl-D-mannosamine 6-phosphate + Phosphoenolpyruvate + H2O (R04435, EC 2.5.1.56). Catalysed by N-acetylneuraminate synthase: A7982_08421.
Sedoheptulose 7-phosphate <=> D-glycero-beta-D-manno-Heptose 7-phosphate (R05645, EC 5.3.1.28). Catalysed by D-sedoheptulose 7-phosphate isomerase: A7982_03012.
D-glycero-beta-D-manno-Heptose 1,7-bisphosphate => D-glycero-beta-D-manno-Heptose 1-phosphate. D-glycero-beta-D-manno-Heptose 1,7-bisphosphate + H2O <=> D-glycero-beta-D-manno-Heptose 1-phosphate + Orthophosphate (R05647, EC 3.1.3.82). Catalysed by D-glycero-D-manno-heptose 1,7-bisphosphate phosphatase: A7982_03013.
CDP-3,6-dideoxy-D-glucose <=> CDP-3,6-dideoxy-D-mannose (R04266, EC 5.1.3.10). Catalysed by CDP-paratose 2-epimerase: A7982_02004, A7982_05838.
UDP-N-acetyl-alpha-D-glucosamine => UDP-N-acetyl-2-amino-2-deoxy-D-glucuronate. UDP-N-acetyl-alpha-D-glucosamine + 2 NAD+ + H2O <=> UDP-N-acetyl-2-amino-2-deoxy-D-glucuronate + 2 NADH + 2 H+ (R00421, EC 1.1.1.136). Catalysed by UDP-N-acetyl-D-glucosamine dehydrogenase: A7982_10346, A7982_12404.
UDP-2-acetamido-3-amino-2,3-dideoxy-alpha-D-glucuronate => UDP-2,3-diacetamido-2,3-dideoxy-alpha-D-glucuronate. Acetyl-CoA + UDP-2-acetamido-3-amino-2,3-dideoxy-alpha-D-glucuronate <=> CoA + UDP-2,3-diacetamido-2,3-dideoxy-alpha-D-glucuronate (R10100, EC 2.3.1.201). Catalysed by UDP-2-acetamido-3-amino-2,3-dideoxy-glucuronate N-acetyltransferase: A7982_07492.
3-Deoxy-D-manno-octulosonate 8-phosphate => 3-Deoxy-D-manno-octulosonate. 3-Deoxy-D-manno-octulosonate 8-phosphate + H2O <=> 3-Deoxy-D-manno-octulosonate + Orthophosphate (R03350, EC 3.1.3.45). Catalysed by 3-deoxy-D-manno-octulosonate 8-phosphate phosphatase (KDO 8-P phosphatase): A7982_08420.
N-Acetyl-D-mannosamine => N-Acetylneuraminate. N-Acetylneuraminate + Orthophosphate <=> N-Acetyl-D-mannosamine + Phosphoenolpyruvate + H2O (R01804, EC 2.5.1.56). Catalysed by N-acetylneuraminate synthase: A7982_08421.
UDP-glucuronate => UDP-D-xylose. UDP-glucuronate <=> UDP-D-xylose + CO2 (R01384, EC 4.1.1.35). Catalysed by UDP-glucuronate decarboxylase: A7982_05832, A7982_07505.
GDP-4-dehydro-6-deoxy-D-mannose => GDP-L-fucose. GDP-L-fucose + NADP+ <=> GDP-4-dehydro-6-deoxy-D-mannose + NADPH + H+ (R05692, EC 1.1.1.271). Catalysed by GDP-L-fucose synthase: A7982_10383.
UDP-N-acetyl-alpha-D-glucosamine <=> UDP-N-acetyl-D-mannosamine (R00420, EC 5.1.3.14). Catalysed by UDP-N-acetylglucosamine 2-epimerase (non-hydrolysing): A7982_05164, A7982_05219, A7982_12824.
UDP-glucose <=> UDP-alpha-D-galactose (R00291, EC 5.1.3.2). Catalysed by UDP-glucose 4-epimerase: A7982_01769, A7982_02397, A7982_02481, A7982_02930, A7982_05402, A7982_05891, A7982_12819.
D-Glucose 1-phosphate => ADP-glucose. ATP + D-Glucose 1-phosphate <=> Diphosphate + ADP-glucose (R00948, EC 2.7.7.27). Catalysed by glucose-1-phosphate adenylyltransferase: A7982_11290.
dTDP-6-deoxy-beta-L-talose <=> dTDP-L-rhamnose (R10279, EC 5.1.3.25). Catalysed by dTDP-L-rhamnose 4-epimerase: A7982_05839.
alpha-D-Glucose 6-phosphate <=> D-Fructose 6-phosphate (R13199, EC 5.3.1.9). Catalysed by glucose-6-phosphate isomerase: A7982_00394.
N-Acetyl-D-glucosamine => N-Acetyl-alpha-D-glucosamine 1-phosphate. N-Acetyl-D-glucosamine + ATP <=> N-Acetyl-alpha-D-glucosamine 1-phosphate + ADP (R08968, EC 2.7.1.162, 2.7.1.-). Catalysed by N-acetylmuramate 1-kinase: A7982_07521.
D-Fructose => D-Fructose 6-phosphate. ATP + D-Fructose <=> ADP + D-Fructose 6-phosphate (R00760, EC 2.7.1.4). Catalysed by fructokinase: A7982_12664.

Name of this pathway: Biosynthesis of nucleotide sugars - Minicystis rosea
KEGG pathway mrm01250
Class: Pathway map

Modules complete in this genome:
UDP-Glc biosynthesis, Glc => UDP-Glc (M00549)
UDP-GlcNAc biosynthesis, prokaryotes, Fru-6P => UDP-GlcNAc (M00909)
UDP-MurNAc biosynthesis, Fru-6P => UDP-MurNAc (M00995)
GDP-L-Fuc biosynthesis, GDP-Man => GDP-L-Fuc (M01016)
UDP-GlcA/GalA biosynthesis, UDP-Glc => UDP-GlcA => UDP-GalA (M00999)
GDP-D-Rha4N biosynthesis, Fru-6P => GDP-D-Rha4N (M01006)
GDP-Man biosynthesis, Fru-6P => GDP-Man (M01000)
